Exchange and demand reactions in an organism or community that the file does not name
Subsystem of Chitinophagaceae (asaldivar93/cobra), a genome-scale metabolic model of an organism or community that the file does not name. It holds 111 reactions.

Boundary reactions, periplasm, both ways: H2O; CPD-17931.
Boundary reactions, cytosol, both ways: H2O; Acyl carrier protein; 5 Methyltetrahydropteroyltri L glutamate; Tetrahydropteroyltri L glutamate; Guanine34-in-tRNAs; S-Adenosyl-4-methylthio-2-oxobutanoate; Hpr-pi-phospho-L-histidines; Unsulfurated-Sulfur-Acceptors; a; LysW-C-Terminal-L-Glutamate; Cysteine-Desulfurase-L-cysteine; D-alanine-carrier-protein; DsrE3A-L-cysteine; Oxidized thioredoxin; Sulfur-Carrier-Proteins-ThiI; Thi-S; Fe4S4(+); (S)-2-Hydroxyglutarate.
Boundary reactions, periplasm, leaves the system: Sodium; Acyl carrier protein; Di trans poly cis Undecaprenyl diphosphate.
Boundary reactions, cytosol, leaves the system: Thymidine 5'-(trihydrogen diphosphate), P'-(6-deoxy-beta-L-mannopyranosyl) ester; Formamide; entidad molecular; 2-Acetamido-2-deoxy-D-glucose; 2,4,5,6-pyrimidinetetrol; Ethanolamine; Alcohol; (2R)-(-)-2-hydroxypropylamine; Inorganic triphosphate; Cysteine-Desulfurase-L-cysteine; Glycolaldehyde; Fe4S4(2+); Hydrogen peroxide; Hpr-Histidine; Diphosphate; Phosphate; Nicotinamide adenine dinucleotide; Nicotinamide adenine dinucleotide phosphate.
Boundary reactions, extracellular, leaves the system: L-ALPHA-ALANINE; ARG; ASN; L-ASPARTATE; CYS; GLT; GLN; HIS; GLY; ILE; LEU; LYS; PHE; PRO; SER; THR; TRP; TYR; VAL; RIBOSE-5P; FRUCTOSE-16-DIPHOSPHATE; FRUCTOSE-6P; GAP; CPD-2961; 2-KETO-3-DEOXY-6-P-GLUCONATE; G3P; PHOSPHO-ENOL-PYRUVATE; PYRUVATE; ACETYL-COA; SUC; MAL; FUM; CIT; GLYCERATE; PPI; THIAMINE-PYROPHOSPHATE; RIBOFLAVIN; ADENOSYLCOBALAMIN; Ubiquinols; CO-A; FMN; 10-FORMYL-THF; FAD; GLUTATHIONE; 2-OCTAPRENYLPHENOL; METHYLENE-THF; PYRIDOXAL_PHOSPHATE; S-ADENOSYLMETHIONINE; THF; Menaquinols; PROTOHEME; GDP-MANNOSE; Glycogens; SUCROSE; NITROGEN-MOLECULE; HYDROGEN-MOLECULE; ETOH; PROPIONATE; PROPANE-1-2-DIOL; CPD-10353; BUTANEDIOL; BUTANOL; ACETONE; FORMATE; CARBON-DIOXIDE; ACET; BUTYRIC_ACID; CARBON-MONOXIDE; PUTRESCINE; Poly-Hydroxybutyrate.